De Novo Triacylglycerol Biosynthesis TG(16:0/18:1(9Z)/20:5(5Z,8Z,11Z,14Z,17Z)) (SMP0089244, PW090264)

Organism: Rattus norvegicus
Category: Metabolic

Description
A triglyceride (TG, triacylglycerol, TAG, or triacylglyceride) is an ester derived from glycerol and three fatty acids. Triglycerides are the main constituents of body fat in humans and other animals, as well as vegetable fat. They are also present in the blood to enable the bidirectional transference of adipose fat and blood glucose from the liver, and are a major component of human skin oils (Wikipedia). De novo biosynthesis of triglycerides is also known as the phosphatidic acid pathway, and it is mainly associated with the liver and adipose tissue. All membrane-localized enzymes are coloured dark green in the image. First, dihydroxyacetone phosphate (or glycerone phosphate) from glycolysis is used by the cytosolic enzyme glycerol-3-phosphate dehydrogenase [NAD(+)] to synthesize sn-glycerol 3-phosphate. Second, the mitochondrial outer membrane enzyme glycerol-3-phosphate acyltransferase esterifies an acyl-group to the sn-1 position of sn-glycerol 3-phosphate to form 1-acyl-sn-glycerol 3-phosphate (lysophosphatidic acid or LPA). The next three steps are localized to the endoplasmic reticulum membrane. The enzyme 1-acyl-sn-glycerol-3-phosphate acyltransferase converts LPA into phosphatidic acid (1,2-diacyl-sn-glycerol 3-phosphate) by esterifying an acyl-group to the sn-2 position of the glycerol backbone. Next, magnesium-dependent phosphatidate phosphatase catalyzes the conversion of phosphatidic acid into diacylglycerol. Last, the enzyme diacylglycerol O-acyltransferase synthesizes triacylglycerol from diacylglycerol and a fatty acyl-CoA.

Reactions
1. NADH + Dihydroxyacetone phosphate + Hydrogen Ion => NAD + Glycerol 3-phosphate; enzyme: Glycerol-3-phosphate dehydrogenase [NAD(+)], cytoplasmic (Gpd1l)
2. Palmityl-CoA + Glycerol 3-phosphate => Coenzyme A + LPA(16:0/0:0); enzyme: Glycerol-3-phosphate acyltransferase 2, mitochondrial (Gpat2)
3. Transport: LPA(16:0/0:0) [Mitochondrial Outer Membrane] => LPA(16:0/0:0) [Endoplasmic Reticulum Membrane]
4. Oleoyl-CoA + LPA(16:0/0:0) => Coenzyme A + PA(16:0/18:1(9Z)); enzyme: 1-acylglycerol-3-phosphate O-acyltransferase 1
5. PA(16:0/18:1(9Z)) + Water => DG(16:0/18:1(9Z)/0:0) + Phosphate; enzyme: Lipin 2
6. Eicosapentaenoyl-CoA + DG(16:0/18:1(9Z)/0:0) => Coenzyme A + TG(16:0/18:1(9Z)/20:5(5Z,8Z,11Z,14Z,17Z)); enzyme: Diacylglycerol O-acyltransferase (Dgat1)

Linked pathways
Glycolysis via Dihydroxyacetone phosphate

Proteins
Glycerol-3-phosphate dehydrogenase [NAD(+)] (Gpd1l, D3ZAP9); Glycerol-3-phosphate acyltransferase 2, mitochondrial (Gpat2, D3ZI76); 1-acylglycerol-3-phosphate O-acyltransferase 1; Lipin 2; Diacylglycerol O-acyltransferase 1 (Dgat1, Q9ERM3)

Metabolites
Coenzyme A; DG(16:0/18:1(9Z)/0:0); Dihydroxyacetone phosphate; Eicosapentaenoyl-CoA; Glycerol 3-phosphate; Hydrogen Ion; LPA(16:0/0:0); NAD; NADH; Oleoyl-CoA; PA(16:0/18:1(9Z)); Palmityl-CoA; Phosphate; TG(16:0/18:1(9Z)/20:5(5Z,8Z,11Z,14Z,17Z)); Water